Citrate cycle (TCA cycle) in Octadecabacter temperatus
Subsystem of KBase model GCF_001187845.1, a genome-scale metabolic model of Octadecabacter temperatus. It holds 11 reactions and 12 genes.
The model file names no subsystems; reactions are grouped by the subsystem or pathway that their identifiers have in BiGG, VMH, KEGG or MetaCyc, so a group may be only a fragment of its pathway.

1. (S)-malate:NAD+ oxidoreductase, EC 1.1.1.299, 1.1.1.37
   NAD + L-Malate <=> NADH + Oxaloacetate + H+  (cytosol)
   Genes: OSB_RS03985 and OSB_RS02315

2. acetyl-CoA:oxaloacetate C-acetyltransferase (thioester-hydrolysing), EC 2.3.3.1, 2.3.3.16, 2.3.3.3
   H2O + Acetyl-CoA + Oxaloacetate => CoA + H+ + Citrate  (cytosol)
   Genes: OSB_RS08205

3. citrate hydro-lyase (cis-aconitate-forming), EC 4.2.1.3, 4.2.1.4
   Citrate <=> H2O + cis-Aconitate  (cytosol)
   Genes: OSB_RS16280 or OSB_RS09815

4. isocitrate hydro-lyase (cis-aconitate-forming), EC 4.2.1.3
   Isocitrate <=> H2O + cis-Aconitate  (cytosol)
   Genes: OSB_RS16280 or OSB_RS09815

5. Succinate:CoA ligase (ADP-forming), EC 6.2.1.5
   ATP + CoA + Succinate <=> ADP + Phosphate + Succinyl-CoA  (cytosol)
   Genes: OSB_RS02280 and OSB_RS02295

6. succinyl-CoA:enzyme N6-(dihydrolipoyl)lysine S-succinyltransferase, EC 2.3.1.61
   Succinyl-CoA + Dihydrolipoamide <=> CoA + S-Succinyldihydrolipoamide  (cytosol)
   Genes: OSB_RS02270

7. 3-Carboxy-1-hydroxypropyl-ThPP:lipoamde, EC 1.2.4.2
   Lipoamide + 3-Carboxy-1-hydroxypropyl-ThPP <=> TPP + S-Succinyldihydrolipoamide  (cytosol)
   Genes: OSB_RS02275

8. 2-Oxoglutarate:Thiamin diphosphate 2-oxidoreductase(decarboxylating, EC 1.2.4.2
   2-Oxoglutarate + TPP + H+ => CO2 + 3-Carboxy-1-hydroxypropyl-ThPP  (cytosol)
   Genes: OSB_RS02275

9. (S)-malate hydro-lyase (fumarate-forming), EC 4.2.1.2
   L-Malate <=> H2O + Fumarate  (cytosol)
   Genes: OSB_RS08655

10. Isocitrate:NADP+ oxidoreductase (decarboxylating), EC 1.1.1.42
   NADP + Isocitrate <=> NADPH + H+ + Oxalosuccinate  (cytosol)
   Genes: OSB_RS01920 and OSB_RS06585

11. oxalosuccinate carboxy-lyase (2-oxoglutarate-forming), EC 1.1.1.42, 4.1.1.-
   H+ + Oxalosuccinate => CO2 + 2-Oxoglutarate  (cytosol)
   Genes: OSB_RS01920 and OSB_RS06585

Genes: OSB_RS01920, OSB_RS06585, OSB_RS02275, OSB_RS02270, OSB_RS03985, OSB_RS02315, OSB_RS02280, OSB_RS02295, OSB_RS08655, OSB_RS16280, OSB_RS09815, OSB_RS08205